One subsystem of 2259133.3 (emmamglass/ProbioticsAndWomensHealth), a genome-scale metabolic model of Mesosutterella multiformis: 5 reactions and 1 gene.
The model file names no subsystems; reactions are grouped by the subsystem or pathway that their identifiers have in BiGG, VMH, KEGG or MetaCyc, so a group may be only a fragment of its pathway.
Identifiers like mets:DK389_31445 are KEGG genes, often of other species, which seem to stand in for this genome's matching genes.

1. S-Adenosyl-L-Methionine:Demethylspheroidene O-Methyltransferase, EC 2.1.1.-, 2.1.1.210
   3,4-Dehydrorhodopin + S-Adenosyl-L-methionine <=> Anhydrorhodovibrin + S-Adenosyl-homocysteine + H+  (cytosol)
   Genes: mets:DK389_31445

2. S-Adenosyl-L-Methionine:Demethylspheroidene O-Methyltransferase, EC 2.1.1.-, 2.1.1.210
   Hydroxyspirilloxanthin + S-Adenosyl-L-methionine <=> Spirilloxanthin + S-Adenosyl-homocysteine + H+  (cytosol)
   Genes: mets:DK389_31445

3. S-Adenosyl-L-Methionine:Demethylspheroidene O-Methyltransferase, EC 2.1.1.210
   Rhodopin + S-Adenosyl-L-methionine <=> 3,4-Dihydroanhydrorhodovibrin + S-Adenosyl-homocysteine + H+  (cytosol)
   Genes: mets:DK389_31445

4. S-Adenosyl-L-Methionine:Demethylspheroidene O-Methyltransferase, EC 2.1.1.210
   3',4'-Dihydrorhodovibrin + S-Adenosyl-L-methionine <=> 3,4,3',4'-Tetrahydrospirilloxanthin + S-Adenosyl-homocysteine + H+  (cytosol)
   Genes: mets:DK389_31445

5. S-Adenosyl-L-Methionine:Demethylspheroidene O-Methyltransferase, EC 2.1.1.210
   Demethylspheroidene + S-Adenosyl-L-methionine <=> Spheroidene + S-Adenosyl-homocysteine + H+  (cytosol)
   Genes: mets:DK389_31445

Subsystem: Carotenoid biosynthesis